Glutamate metabolism in an organism or community that the file does not name
Subsystem of E. coli iJR904 (bioasp/meneco-pp), a genome-scale metabolic model of an organism or community that the file does not name. It holds 4 reactions.
The model file names no subsystems; reactions are grouped by the subsystem or pathway that their identifiers have in BiGG, VMH, KEGG or MetaCyc, so a group may be only a fragment of its pathway.

reaction | equation | compartment | EC | gene rule | PMID
GLNS: Glutamine synthetase | ATP C10H12N5O13P3 + glu-L + Ammonium → ADP C10H12N5O10P2 + H+ + Phosphate + gln-L | cytosol | 6.3.1.2 | - | -
GLUSy: Glutamate synthase (NADPH) | 2-Oxoglutarate + gln-L + H+ + Nicotinamide adenine dinucleotide phosphate - reduced → Nicotinamide adenine dinucleotide phosphate + 2 glu-L | cytosol | 1.4.1.13 | - | -
GLUDC: Glutamate Decarboxylase | glu-L + H+ → CO2 + 4-Aminobutanoate | cytosol | 4.1.1.15 | - | -
GLUDy: Glutamate dehydrogenase (NADP) | glu-L + H2O + Nicotinamide adenine dinucleotide phosphate ⇌ H+ + 2-Oxoglutarate + Nicotinamide adenine dinucleotide phosphate - reduced + Ammonium | cytosol | 1.4.1.13, 1.4.1.3, 1.4.1.4 | - | -